# D-Amino acid metabolism - Pseudomonas aeruginosa MTB-1
KEGG pathway paem00470
Organism: Pseudomonas aeruginosa MTB-1 (Prokaryotes > Bacteria > other Gammaproteobacteria > Pseudomonas)
The steps and any description are KEGG's general ones. This genome's genes are matched to them by orthology.
Class: Metabolism > Metabolism of other amino acids

[Hydroxyproline degradation, trans-4-hydroxy-L-proline => 2-oxoglutarate (module M00948, complete in this genome)]
Step 1: Hydroxyproline <=> cis-4-Hydroxy-D-proline (R03296, EC 5.1.1.8). Catalysed by 4-hydroxyproline epimerase: U769_19415.
Step 2: cis-4-Hydroxy-D-proline => 1-Pyrroline-4-hydroxy-2-carboxylate. cis-4-Hydroxy-D-proline + Acceptor <=> 1-Pyrroline-4-hydroxy-2-carboxylate + Reduced acceptor (R11428, EC 1.5.99.-). Catalysed by D-hydroxyproline dehydrogenase subunit beta: U769_19417; D-hydroxyproline dehydrogenase subunit alpha: U769_19425; D-hydroxyproline dehydrogenase subunit gamma: U769_19419.
Step 3: 1-Pyrroline-4-hydroxy-2-carboxylate => 2,5-Dioxopentanoate. 1-Pyrroline-4-hydroxy-2-carboxylate + H2O <=> 2,5-Dioxopentanoate + Ammonia (R02280, EC 3.5.4.22). Catalysed by 1-pyrroline-4-hydroxy-2-carboxylate deaminase: U769_19485.
Step 4: 2,5-Dioxopentanoate => 2-Oxoglutarate. 2,5-Dioxopentanoate + NADP+ + H2O <=> 2-Oxoglutarate + NADPH + H+ (R00264, EC 1.2.1.26). Catalysed by 2,5-dioxopentanoate dehydrogenase: U769_14245, U769_19490.

[D-Arginine racemization, D-arginine => L-arginine (module M00947, complete in this genome)]
Step 1: D-Arginine => 5-Guanidino-2-oxopentanoate. D-Arginine + Acceptor + H2O <=> 5-Guanidino-2-oxopentanoate + Ammonia + Reduced acceptor (R11018, EC 1.4.99.6). Catalysed by D-arginine dehydrogenase: U769_05540.
Step 2: 5-Guanidino-2-oxopentanoate => L-Arginine. 5-Guanidino-2-oxopentanoate + NADH + H+ + Ammonia <=> L-Arginine + NAD+ + H2O (R11031, EC 1.4.1.25). Catalysed by L-arginine dehydrogenase: U769_05545. Alternatively: 5-Guanidino-2-oxopentanoate + NADPH + H+ + Ammonia <=> L-Arginine + NADP+ + H2O (R11032, EC 1.4.1.25). Catalysed by L-arginine dehydrogenase: U769_05545.

[Staphylopine biosynthesis, L-histidine => staphylopine (module M00949, partly present)]
Step 1: L-Histidine <=> D-Histidine. Reaction R12313. No gene is listed for this step.
Step 2: D-Histidine => (2S)-2-Amino-4-{[(1R)-1-carboxy-2-(1H-imidazol-4-yl)ethyl]amino}butanoate. S-Adenosyl-L-methionine + D-Histidine <=> (2S)-2-Amino-4-{[(1R)-1-carboxy-2-(1H-imidazol-4-yl)ethyl]amino}butanoate + 5'-Methylthioadenosine (R12341, EC 2.5.1.152). Catalysed by histidine 2-aminobutanoyltransferase: U769_26540.
Step 3: (2S)-2-Amino-4-{[(1R)-1-carboxy-2-(1H-imidazol-4-yl)ethyl]amino}butanoate => Staphylopine. Staphylopine + NADP+ + H2O <=> (2S)-2-Amino-4-{[(1R)-1-carboxy-2-(1H-imidazol-4-yl)ethyl]amino}butanoate + Pyruvate + NADPH + H+ (R12237, EC 1.5.1.52). Catalysed by staphylopine/pseudopaline/yersinopine dehydrogenase: U769_26535.

[Further reactions]
- L-Alanine <=> D-Alanine (R00401, EC 5.1.1.1). Catalysed by alanine racemase: U769_27015, U769_29170.
- D-Alanine => D-Alanyl-D-alanine. ATP + 2 D-Alanine <=> ADP + Orthophosphate + D-Alanyl-D-alanine (R01150, EC 6.3.2.4). Catalysed by D-alanine-D-alanine ligase: U769_03845, U769_23735.
- D-Glutamine => D-Glutamate. D-Glutamine + H2O <=> D-Glutamate + Ammonia (R01579, EC 3.5.1.2, 3.5.1.38). Catalysed by glutaminase: U769_17555; glutamin-(asparagin-)ase: U769_19065.
- D-Glutamate => UDP-N-acetylmuramoyl-L-alanyl-D-glutamate. ATP + UDP-N-acetylmuramoyl-L-alanine + D-Glutamate <=> ADP + Orthophosphate + UDP-N-acetylmuramoyl-L-alanyl-D-glutamate (R02783, EC 6.3.2.9). Catalysed by UDP-N-acetylmuramoylalanine--D-glutamate ligase: murD (U769_23755).
- L-Glutamate <=> D-Glutamate (R00260, EC 5.1.1.3). Catalysed by glutamate racemase: U769_25520.
- D-Serine <=> Pyruvate. D-Serine <=> Pyruvate + Ammonia (R00221, EC 4.3.1.18). Catalysed by D-serine dehydratase: U769_08060.
- D-Phenylalanine => Phenylpyruvate. D-Phenylalanine + H2O + Quinone <=> Phenylpyruvate + Ammonia + Hydroquinone (R01374, EC 1.4.5.1). Catalysed by D-amino-acid dehydrogenase: U769_27795, U769_29180.
- LL-2,6-Diaminoheptanedioate <=> meso-2,6-Diaminoheptanedioate (R02735, EC 5.1.1.7). Catalysed by diaminopimelate epimerase: dapF (U769_29050).
- meso-2,6-Diaminoheptanedioate => L-Lysine. meso-2,6-Diaminoheptanedioate <=> L-Lysine + CO2 (R00451, EC 4.1.1.20). Catalysed by diaminopimelate decarboxylase: U769_29045.
- Pseudopaline + NADP+ + H2O <=> N-[(3S)-3-Amino-3-carboxypropyl]-L-histidine + 2-Oxoglutarate + NADPH + H+ (R13703). Catalysed by staphylopine/pseudopaline/yersinopine dehydrogenase: U769_26535.

[Modules complete in this genome]
- D-Arginine racemization, D-arginine => L-arginine (M00947)
- Hydroxyproline degradation, trans-4-hydroxy-L-proline => 2-oxoglutarate (M00948)
